Cardiolipin Biosynthesis CL(i-14:0/19:0/20:0/21:0) (SMP0710668)

Organism: Rattus norvegicus
Category: Metabolite Pathway / Metabolic
Propagated by homology from SMP0245662

Description:
Cardiolipin (CL) is an important component of the inner mitochondrial membrane where it constitutes about 20% of the total lipid composition. It is essential for the optimal function of numerous enzymes that are involved in mitochondrial energy metabolism (Wikipedia). Cardiolipin biosynthesis occurs mainly in the mitochondria, but there also exists an alternative synthesis route for CDP-diacylglycerol that takes place in the endoplasmic reticulum. This second route may supplement this pathway. All membrane-localized enzymes are coloured dark green in the image. First, dihydroxyacetone phosphate (or glycerone phosphate) from glycolysis is used by the cytosolic enzyme glycerol-3-phosphate dehydrogenase [NAD(+)] to synthesize sn-glycerol 3-phosphate. Second, the mitochondrial outer membrane enzyme glycerol-3-phosphate acyltransferase esterifies an acyl-group to the sn-1 position of sn-glycerol 3-phosphate to form 1-acyl-sn-glycerol 3-phosphate (lysophosphatidic acid or LPA). Third, the enzyme 1-acyl-sn-glycerol-3-phosphate acyltransferase converts LPA into phosphatidic acid (PA or 1,2-diacyl-sn-glycerol 3-phosphate) by esterifying an acyl-group to the sn-2 position of the glycerol backbone. PA is then transferred to the inner mitochondrial membrane to continue cardiolipin synthesis. Fourth, magnesium-dependent phosphatidate cytidylyltransferase catalyzes the conversion of PA into CDP-diacylglycerol. Fifth, CDP-diacylglycerol--glycerol-3-phosphate 3-phosphatidyltransferase synthesizes phosphatidylglycerophosphate (PGP). Sixth, phosphatidylglycerophosphatase and protein-tyrosine phosphatase dephosphorylates PGP to form phosphatidylglycerol (PG). Last, cardiolipin synthase catalyzes the synthesis of cardiolipin by transferring a phosphatidyl group from a second CDP-diacylglycerol to PG. It requires a divalent metal cation cofactor.

References:
PMID 15057822, PMID 22673903, PMID 15489334, PMID 15632090